One subsystem of Context-specific HBEC model from Recon3D via FASTCORE (MSBIDynamics/HMPV-Host-VBOF), a genome-scale metabolic model of Homo sapiens: 14 reactions and 22 genes.

reaction | equation | compartment | EC | gene rule | PMID
Alpha-Amylase, Extracellular (Strch1 -> Strch2) | 8 H2O + Starch, Structure 1 (1,6-{7[1,4-Glc], 4[1,4-Glc]}) => 8 D-Glucose + Starch, Structure 2 (1,6-{2[1,4-Glc], [1,4-Glc]}) | extracellular | 3.2.1.1 | SLC3A2 or AMY2B or AMY1C or AMY1A or AMY1B or (SLC3A1 and SLC7A9) or AMY1A or AMY2A | -
Alpha-Amylase, Extracellular (Glygn2 -> Glygn4) | 8 H2O + Glycogen, Structure 2 (Glycogenin-1,6-{7[1,4-Glc], 4[1,4-Glc]}) => 8 D-Glucose + Glycogen, Structure 4 (Glycogenin-1,6-{2[1,4-Glc], [1,4-Glc]}) | extracellular | 3.2.1.1 | SLC3A2 or AMY2B or AMY1C or AMY1A or AMY1B or (SLC3A1 and SLC7A9) or AMY1A or AMY2A | -
UDPglucose 6-Dehydrogenase | H2O + 2 NAD+ + Uridine-5'-Diphosphate-Glucose => 3 H+ + 2 NADH + Uridine-5'-Diphosphate-Glucuronate | cytoplasm | 1.1.1.22 | UGDH | 9296457, 9737970
Alpha-Amylase | H2O + Maltotetraose <=> D-Fructose + Maltotriose | cytoplasm | 3.2.1.1 | - | 385176, 8528071, 890964
Maltodextrin Glucosidase (Maltotriose) | H2O + Maltotriose => D-Glucose + Maltose | cytoplasm | 3.2.1.20 | GANC | 12370436
Alpha-Glucosidase | H2O + Maltose => 2 D-Glucose | cytoplasm | 3.2.1.20 | MGAM or GAA or GANC | 12370436, 7018580
Glycogenin Self-Glucosylation | Tyr-194 Of Apo-Glycogenin Protein (Primer For Glycogen Synthesis) + 8 Uridine-5'-Diphosphate-Glucose => 8 H+ + 8 Uridine Diphosphate + Primed Glycogenin (Glycogenin-8[1,4-Glc]) | cytoplasm | - | (GYG2 and GYS2) or (GYS2 and GYG1) or (GYS1 and GYG1) or (GYG2 and GYS1) | 15238248, 8602861, 9857012
Glycogen Synthase (Ggn -> Glygn1) | 3 Uridine-5'-Diphosphate-Glucose + Primed Glycogenin (Glycogenin-8[1,4-Glc]) => 3 H+ + 3 Uridine Diphosphate + Glycogen, Structure 1 (Glycogenin-11[1,4-Glc]) | cytoplasm | 2.4.1.11 | (GYG2 and GYS1) or (GYS2 and GYG1) or (GYS1 and GYG1) or (GYG2 and GYS2) | 15238248
1, 4-Alpha-Glucan Branching Enzyme (Glygn1 -> Glygn2) | Glycogen, Structure 1 (Glycogenin-11[1,4-Glc]) => Glycogen, Structure 2 (Glycogenin-1,6-{7[1,4-Glc], 4[1,4-Glc]}) | cytoplasm | 2.4.1.18 | GBE1 | 8463281
Glycogen Phosphorylase (Glygn2 -> Dxtrn) | 3 Orthophosphate + Glycogen, Structure 2 (Glycogenin-1,6-{7[1,4-Glc], 4[1,4-Glc]}) => 3 D-Glucose 1-Phosphate + Phosphorylase-Limit Dextrin (Glycogenin-1,6{4[1,4-Glc], 4[1,4-Glc]}) | cytoplasm | 2.4.1.1 | PYGB or PYGM or PYGL | 3346228
Glycogen Debranching Enzyme | H2O + Phosphorylase-Limit Dextrin (Glycogenin-1,6{4[1,4-Glc], 4[1,4-Glc]}) => D-Glucose + Glycogen, Structure 3 (Glycogenin-7[1,4-Glc]) | cytoplasm | 3.2.1.33 | AGL or AGL or AGL or AGL or AGL or AGL | 1374391
Glycogen Phosphorylase (Amyls -> Glc-D) | 7 H2O + Glycogen, Structure 3 (Glycogenin-7[1,4-Glc]) => 7 D-Glucose + Tyr-194 Of Apo-Glycogenin Protein (Primer For Glycogen Synthesis) | cytoplasm | 2.4.1.1 | PYGB or PYGL or PYGM | 3346228
Glycogen Phosphorylase | 7 Orthophosphate + Glycogen, Structure 3 (Glycogenin-7[1,4-Glc]) => 7 D-Glucose 1-Phosphate + Primed Glycogenin (Glycogenin-8[1,4-Glc]) | cytoplasm | 2.4.1.1 | PYGL | 12133002, 4475632, 5810070
3-Phospho-D-Glyceroyl-Phosphate:Alpha-D-Glucose-1-Phosphate 6-Phosphotransferase | D-Glucose 1-Phosphate + 3-Phospho-D-Glyceroyl Phosphate => 3-Phospho-D-Glycerate + D-Glucose 1,6-Bisphosphate | cytoplasm | 2.7.1.106 | PGM2L1 | -

Subsystem: Starch and sucrose metabolism